One subsystem of AAA028K15Balanced (celawson87/reverseEcology), a genome-scale metabolic model of an organism or community that the file does not name: 3 reactions and 4 genes.

- NAD + Butyryl-CoA → H+ + Crotonyl-CoA + NADH in the cytoplasm. Butanoyl-CoA:(acceptor) 2,3-oxidoreductase (EC 1.3.1.44, 1.3.99.2), encoded by AAA028K15_AnnotatedGenome.CDS.853 or AAA028K15_AnnotatedGenome.CDS.861 or AAA028K15_AnnotatedGenome.CDS.545 or AAA028K15_AnnotatedGenome.CDS.440.
- 2 Isobutyryl-CoA + O2 → 2 H2O + 2 Methacrylyl-CoA in the cytoplasm. 2-Methylpropanoyl-CoA:oxygen 2,3-oxidoreductase (EC 1.3.99.2), encoded by AAA028K15_AnnotatedGenome.CDS.853 or AAA028K15_AnnotatedGenome.CDS.861 or AAA028K15_AnnotatedGenome.CDS.545 or AAA028K15_AnnotatedGenome.CDS.440.
- O2 + 2 2-Methylbutyryl-CoA → 2 H2O + 2 Tiglyl-CoA in the cytoplasm. (S)-2-methylbutanoyl-CoA:oxygen 2,3-oxidoreductase (EC 1.3.99.2), encoded by AAA028K15_AnnotatedGenome.CDS.853 or AAA028K15_AnnotatedGenome.CDS.861 or AAA028K15_AnnotatedGenome.CDS.545 or AAA028K15_AnnotatedGenome.CDS.440.

Subsystem: Isobutyryl-CoA to Propionyl-CoA Module|Isoleucine degradation|Acetone Butanol Ethanol Synthesis|Acetyl-CoA fermentation to Butyrate|Valine degradation